One subsystem of GCA_000828055.2 (dienerlab/2026_strain_course), a genome-scale metabolic model of an organism or community that the file does not name: 3 reactions and 16 genes.

- H+ + NADH + Maleylacetate -> NAD + 3-Oxoadipate in the cytosol. 3-oxoadipate:NAD+ oxidoreductase (EC 1.3.1.32), encoded by CP010523_2_1108 or CP010523_2_1277 or CP010523_2_2298 or CP010523_2_2304 or CP010523_2_2598 or CP010523_2_2751 or CP010523_2_2757 or CP010523_2_2806 or CP010523_2_3358 or CP010523_2_3364 or CP010523_2_3783 or CP010523_2_3837 or CP010523_2_4123 or CP010523_2_4450 or CP010523_2_4470 or CP010523_2_4575.
- H+ + NADPH + Maleylacetate -> NADP + 3-Oxoadipate in the cytosol. 3-oxoadipate:NADP+ oxidoreductase (EC 1.3.1.32), encoded by CP010523_2_1108 or CP010523_2_1277 or CP010523_2_2298 or CP010523_2_2304 or CP010523_2_2598 or CP010523_2_2751 or CP010523_2_2757 or CP010523_2_2806 or CP010523_2_3358 or CP010523_2_3364 or CP010523_2_3783 or CP010523_2_3837 or CP010523_2_4123 or CP010523_2_4450 or CP010523_2_4470 or CP010523_2_4575.
- H+ + NADH + 5-Methylmaleylacetate -> NAD + 2-Methyl-3-oxoadipate in the cytosol. maleylacetate reductase (EC 1.3.1.32), encoded by CP010523_2_1108 or CP010523_2_1277 or CP010523_2_2298 or CP010523_2_2304 or CP010523_2_2598 or CP010523_2_2751 or CP010523_2_2757 or CP010523_2_2806 or CP010523_2_3358 or CP010523_2_3364 or CP010523_2_3783 or CP010523_2_3837 or CP010523_2_4123 or CP010523_2_4450 or CP010523_2_4470 or CP010523_2_4575.

Genes: CP010523_2_1108, CP010523_2_1277, CP010523_2_2298, CP010523_2_2304, CP010523_2_2598, CP010523_2_2751, CP010523_2_2757, CP010523_2_2806, CP010523_2_3358, CP010523_2_3364, CP010523_2_3783, CP010523_2_3837, CP010523_2_4123, CP010523_2_4450, CP010523_2_4470, CP010523_2_4575

Subsystem: gamma-hexachlorocyclohexane degradation